Pathway: Biosynthesis of nucleotide sugars - Hydractinia symbiolongicarpus
KEGG pathway hsy01250
Organism: Hydractinia symbiolongicarpus (Eukaryotes > Animals > other Eumetazoa > Cnidarians)
Genes are placed on KEGG's reference pathway by orthology. The organism may not use every step.
Class: Pathway map

UDP-GlcNAc biosynthesis, eukaryotes, Fru-6P => UDP-GlcNAc (module M00892, complete in this genome):
(1) D-Fructose 6-phosphate => D-Glucosamine 6-phosphate. L-Glutamine + D-Fructose 6-phosphate <=> L-Glutamate + D-Glucosamine 6-phosphate (R00768, EC 2.6.1.16). Catalysed by glutamine---fructose-6-phosphate transaminase (isomerizing): 130612095, 130612782, 130613021, 130613028, 130629054.
(2) D-Glucosamine 6-phosphate => N-Acetyl-D-glucosamine 6-phosphate. Acetyl-CoA + D-Glucosamine 6-phosphate <=> CoA + N-Acetyl-D-glucosamine 6-phosphate (R02058, EC 2.3.1.4). Catalysed by glucosamine-phosphate N-acetyltransferase: 130644772, 130656486.
(3) N-Acetyl-D-glucosamine 6-phosphate <=> N-Acetyl-alpha-D-glucosamine 1-phosphate (R08193, EC 5.4.2.3). Catalysed by phosphoacetylglucosamine mutase: 130644225, 130646217.
(4) N-Acetyl-alpha-D-glucosamine 1-phosphate => UDP-N-acetyl-alpha-D-glucosamine. UTP + N-Acetyl-alpha-D-glucosamine 1-phosphate <=> Diphosphate + UDP-N-acetyl-alpha-D-glucosamine (R00416, EC 2.7.7.23). Catalysed by UDP-N-acetylglucosamine/UDP-N-acetylgalactosamine diphosphorylase: 130628963.

UDP-Glc biosynthesis, Glc => UDP-Glc (module M00549, complete in this genome):
(1) alpha-D-Glucose => alpha-D-Glucose 6-phosphate. ATP + alpha-D-Glucose <=> ADP + alpha-D-Glucose 6-phosphate (R01786, EC 2.7.1.1). Catalysed by hexokinase: 130645631.
(2) alpha-D-Glucose 6-phosphate => D-Glucose 1-phosphate. D-Glucose 1-phosphate <=> alpha-D-Glucose 6-phosphate (R00959, EC 5.4.2.2). Catalysed by phosphoglucomutase: 130630659; phosphoglucomutase / phosphopentomutase: 130655532.
(3) D-Glucose 1-phosphate => UDP-glucose. UTP + D-Glucose 1-phosphate <=> Diphosphate + UDP-glucose (R00289, EC 2.7.7.9). Catalysed by UTP--glucose-1-phosphate uridylyltransferase: 130656547.

GDP-Man biosynthesis, Man => GDP-Man (module M01015, complete in this genome):
(1) D-Mannose => D-Mannose 6-phosphate. ATP + D-Mannose <=> ADP + D-Mannose 6-phosphate (R01326, EC 2.7.1.1). Catalysed by hexokinase: 130645631.
(2) D-Mannose 6-phosphate <=> D-Mannose 1-phosphate (R01818, EC 5.4.2.8). Catalysed by phosphomannomutase: 130649455.
(3) D-Mannose 1-phosphate => GDP-mannose. GTP + D-Mannose 1-phosphate <=> Diphosphate + GDP-mannose (R00885, EC 2.7.7.13). Catalysed by mannose-1-phosphate guanylyltransferase: 130625500, 130641876.

GDP-L-Fuc biosynthesis, GDP-Man => GDP-L-Fuc (module M01016, complete in this genome):
(1) GDP-mannose => GDP-4-dehydro-6-deoxy-D-mannose. GDP-mannose <=> GDP-4-dehydro-6-deoxy-D-mannose + H2O (R00888, EC 4.2.1.47). Catalysed by GDPmannose 4,6-dehydratase: 130647912.
(2) GDP-4-dehydro-6-deoxy-D-mannose => GDP-L-fucose. GDP-L-fucose + NADP+ <=> GDP-4-dehydro-6-deoxy-D-mannose + NADPH + H+ (R05692, EC 1.1.1.271). Catalysed by GDP-L-fucose synthase: 130644536.

GDP-L-Fuc biosynthesis, L-Fuc => GDP-L-Fuc (module M01001, complete in this genome):
(1) L-Fucose => L-Fucose 1-phosphate. ATP + L-Fucose <=> ADP + L-Fucose 1-phosphate (R03161, EC 2.7.1.52). Catalysed by fucokinase: 130662471.
(2) L-Fucose 1-phosphate => GDP-L-fucose. GTP + L-Fucose 1-phosphate <=> Diphosphate + GDP-L-fucose (R01951, EC 2.7.7.30). Catalysed by fucose-1-phosphate guanylyltransferase: 130657188.

UDP-Xyl/L-Ara biosynthesis, UDP-Glc => UDP-Xyl => UDP-L-Ala (module M00997, partly present):
(1) UDP-glucose => UDP-glucuronate. UDP-glucose + H2O + 2 NAD+ <=> UDP-glucuronate + 2 NADH + 2 H+ (R00286, EC 1.1.1.22). Catalysed by UDPglucose 6-dehydrogenase: 130613415, 130642062.
(2) UDP-glucuronate => UDP-D-xylose. UDP-glucuronate <=> UDP-D-xylose + CO2 (R01384, EC 4.1.1.35). Catalysed by UDP-glucuronate decarboxylase: 130636638.
(3) UDP-D-xylose <=> UDP-L-arabinose. Reaction R01473. No gene is listed for this step.

Further reactions:
- N-Acetylneuraminate 9-phosphate => N-Acetylneuraminate. N-Acetylneuraminate 9-phosphate + H2O <=> N-Acetylneuraminate + Orthophosphate (R01805, EC 3.1.3.29). Catalysed by N-acylneuraminate-9-phosphatase: 130656196.
- D-Fructose 6-phosphate <=> D-Mannose 6-phosphate. D-Mannose 6-phosphate <=> D-Fructose 6-phosphate (R00772, EC 5.3.1.8). Catalysed by mannose-6-phosphate isomerase: 130636272.
- N-Acetyl-alpha-D-galactosamine 1-phosphate => UDP-N-acetyl-D-galactosamine. UTP + N-Acetyl-alpha-D-galactosamine 1-phosphate <=> Diphosphate + UDP-N-acetyl-D-galactosamine (R10183, EC 2.7.7.83). Catalysed by UDP-N-acetylglucosamine/UDP-N-acetylgalactosamine diphosphorylase: 130628963.
- D-Ribulose 5-phosphate => D-Arabinose 5-phosphate. D-Arabinose 5-phosphate <=> D-Ribulose 5-phosphate (R01530, EC 5.3.1.13). Catalysed by arabinose-5-phosphate isomerase: 130641588.
- myo-Inositol => D-Glucuronate. myo-Inositol + Oxygen <=> D-Glucuronate + H2O (R01184, EC 1.13.99.1). Catalysed by inositol oxygenase: 130644658.
- N-Acetyl-D-glucosamine => N-Acetyl-D-glucosamine 6-phosphate. ATP + N-Acetyl-D-glucosamine <=> ADP + N-Acetyl-D-glucosamine 6-phosphate (R01201, EC 2.7.1.59). Catalysed by N-acetylglucosamine kinase: 130656235.
- alpha-D-Galactose 1-phosphate => UDP-alpha-D-galactose. UDP-glucose + alpha-D-Galactose 1-phosphate <=> D-Glucose 1-phosphate + UDP-alpha-D-galactose (R00955, EC 2.7.7.12). Catalysed by UDPglucose--hexose-1-phosphate uridylyltransferase: 130645053.
- UDP-glucose <=> UDP-alpha-D-galactose (R00291, EC 5.1.3.2). Catalysed by UDP-glucose 4-epimerase: 130654681.
- alpha-D-Glucose 6-phosphate <=> D-Fructose 6-phosphate (R13199, EC 5.3.1.9). Catalysed by glucose-6-phosphate isomerase: 130613727.
- D-Fructose => D-Fructose 6-phosphate. ATP + D-Fructose <=> ADP + D-Fructose 6-phosphate (R00760, EC 2.7.1.1). Catalysed by hexokinase: 130645631.
- D-Glucosamine => D-Glucosamine 6-phosphate. ATP + D-Glucosamine <=> ADP + D-Glucosamine 6-phosphate (R01961, EC 2.7.1.1). Catalysed by hexokinase: 130645631.
- N-Acetyl-D-galactosamine => N-Acetyl-alpha-D-galactosamine 1-phosphate. N-Acetyl-D-galactosamine + ATP <=> N-Acetyl-alpha-D-galactosamine 1-phosphate + ADP (R08967, EC 2.7.1.157). Catalysed by N-acetylgalactosamine kinase: 130612109, 130613191.

Modules complete in this genome:
- UDP-Glc biosynthesis, Glc => UDP-Glc (M00549)
- UDP-GlcNAc biosynthesis, eukaryotes, Fru-6P => UDP-GlcNAc (M00892)
- GDP-L-Fuc biosynthesis, GDP-Man => GDP-L-Fuc (M01016)
- UDP-GlcNAc biosynthesis, GlcNAc => UDP-GlcNAc (M01003)
- GDP-Man biosynthesis, Man => GDP-Man (M01015)
- GDP-L-Fuc biosynthesis, L-Fuc => GDP-L-Fuc (M01001)
- GDP-Man biosynthesis, Fru-6P => GDP-Man (M01000)
